lane122s000601_bin.3.s (franciscozorrilla/soil_auxo): Alanine and Aspartate Metabolism
Organism: an organism or community that the file does not name
7 reactions and 8 genes.
The model file names no subsystems; reactions are grouped by the subsystem or pathway that their identifiers have in BiGG, VMH, KEGG or MetaCyc, so a group may be only a fragment of its pathway.

- L-Alanine <=> D-Alanine in the cytosol. Alanine racemase (EC 5.1.1.1), encoded by NODE_3_length_644812_cov_8_621282_114. Rhea 20249, 20250; KEGG R00401; MetaNetX MNXR95693.
- 2-Oxoglutarate + L-Alanine <=> L-Glutamate + Pyruvate in the cytosol. L-alanine transaminase (EC 2.6.1.2), encoded by NODE_2_length_952216_cov_8_265472_361. Rhea 19453, 19454; KEGG R00258; MetaNetX MNXR95698.
- 2-Oxoglutarate + L-Aspartate <=> L-Glutamate + Oxaloacetate in the cytosol. Aspartate transaminase (EC 2.6.1.1), encoded by NODE_3_length_644812_cov_8_621282_352 or NODE_8_length_168103_cov_8_718502_99. Rhea 21824, 21825; KEGG R00355; MetaNetX MNXR96079.
- L-Asparagine + H2O => L-Aspartate + Ammonium in the periplasm. L-asparaginase (EC 3.5.1.1, 3.5.1.38, 3.5.5.4), encoded by NODE_2_length_952216_cov_8_265472_329. Rhea 21016, 21017; KEGG R00485; MetaNetX MNXR96056.
- D-Aspartate <=> L-Aspartate in the cytosol. Aspartate racemase (EC 5.1.1.13), encoded by NODE_2_length_952216_cov_8_265472_779. Rhea 14973, 14974; KEGG R00491; MetaNetX MNXR96097.
- L-Aspartate + ATP + L-Glutamine + H2O => AMP + L-Asparagine + L-Glutamate + H+ + Diphosphate in the cytosol. Asparagine synthase (glutamine-hydrolysing) (EC 6.3.5.4), encoded by NODE_5_length_360604_cov_8_350725_281. Rhea 12228, 12229; KEGG R00578; MetaNetX MNXR96059.
- L-Asparagine + H2O => L-Aspartate + Ammonium in the cytosol. L-asparaginase (EC 3.5.1.1, 3.5.1.38, 3.5.5.4), encoded by NODE_2_length_952216_cov_8_265472_113 or NODE_2_length_952216_cov_8_265472_329. Rhea 21016, 21017; KEGG R00485; MetaNetX MNXR96056.

Genes: NODE_3_length_644812_cov_8_621282_114, NODE_2_length_952216_cov_8_265472_361, NODE_2_length_952216_cov_8_265472_113, NODE_2_length_952216_cov_8_265472_329, NODE_5_length_360604_cov_8_350725_281, NODE_2_length_952216_cov_8_265472_779, NODE_3_length_644812_cov_8_621282_352, NODE_8_length_168103_cov_8_718502_99